A KEGG organism pathway
Organism: Alkalicoccus halolimnae (Prokaryotes > Bacteria > Bacilli > Alkalicoccus) (part 6 of 7)
The steps and any description are KEGG's general ones. This genome's genes are matched to them by orthology.

## Further reactions
- (S)-3-Methyl-2-oxopentanoic acid <=> [Dihydrolipoyllysine-residue (2-methylpropanoyl)transferase] S-(2-methylbutanoyl)dihydrolipoyllysine. (S)-3-Methyl-2-oxopentanoic acid + Enzyme N6-(lipoyl)lysine <=> [Dihydrolipoyllysine-residue (2-methylpropanoyl)transferase] S-(2-methylbutanoyl)dihydrolipoyllysine + CO2 (R04225, EC 1.2.4.4). Catalysed by 2-oxoisovalerate dehydrogenase E1 component subunit alpha: FTX54_007495; 2-oxoisovalerate dehydrogenase E1 component subunit beta: FTX54_007500.
- (S)-2-Methylbutanoyl-CoA <=> [Dihydrolipoyllysine-residue (2-methylpropanoyl)transferase] S-(2-methylbutanoyl)dihydrolipoyllysine. (S)-2-Methylbutanoyl-CoA + Enzyme N6-(dihydrolipoyl)lysine <=> CoA + [Dihydrolipoyllysine-residue (2-methylpropanoyl)transferase] S-(2-methylbutanoyl)dihydrolipoyllysine (R03174, EC 2.3.1.168). Catalysed by 2-oxoisovalerate dehydrogenase E2 component (dihydrolipoyl transacylase): FTX54_007505.
- alpha-D-Glucose <=> D-Fructose (R00878, EC 5.3.1.5). Catalysed by xylose isomerase: xylA (FTX54_003000).
- D-Fructose <=> D-Fructose 6-phosphate. ATP + D-Fructose <=> ADP + D-Fructose 6-phosphate (R00760, EC 2.7.1.4). Catalysed by fructokinase: FTX54_015925.
- D-Fructose 1-phosphate <=> Glycerone phosphate. D-Fructose 1-phosphate <=> Glycerone phosphate + D-Glyceraldehyde (R02568, EC 4.1.2.13). Catalysed by fructose-bisphosphate aldolase, class I: FTX54_016530; fructose-bisphosphate aldolase, class II: fba.
- D-Fructose 1-phosphate <=> D-Fructose 1,6-bisphosphate. ATP + D-Fructose 1-phosphate <=> ADP + D-Fructose 1,6-bisphosphate (R13203, EC 2.7.1.56). Catalysed by 1-phosphofructokinase: pfkB (FTX54_003585).
- D-Fructose <=> D-Fructose 1-phosphate. Protein N(pi)-phospho-L-histidine + D-Fructose <=> Protein histidine + D-Fructose 1-phosphate (R03232, EC 2.7.1.202). Catalysed by fructose PTS system EIIA component: FTX54_014705; fructose PTS system EIIBC or EIIC component: FTX54_003580.
- alpha-D-Glucose <=> beta-D-Glucose (R01602, EC 5.1.3.3). Catalysed by aldose 1-epimerase: FTX54_006115.
- beta-D-Glucose <=> beta-D-Glucose 6-phosphate. ATP + beta-D-Glucose <=> ADP + beta-D-Glucose 6-phosphate (R01600, EC 2.7.1.2). Catalysed by glucokinase: FTX54_007260, FTX54_014445.
- alpha-D-Glucose 6-phosphate <=> alpha-D-Glucose. Protein N(pi)-phospho-L-histidine + D-Glucose <=> Protein histidine + alpha-D-Glucose 6-phosphate (R02738, EC 2.7.1.199). Catalysed by sugar PTS system EIIA component: FTX54_007685; glucose PTS system EIICBA or EIICB component: ptsG (FTX54_014120).
- CTP <=> CMP. CTP + H2O <=> CMP + Diphosphate (R00515, EC 3.6.1.-). Catalysed by nucleoside triphosphate pyrophosphatase: FTX54_012250.
- Cytidine <=> Uridine. Cytidine + H2O <=> Uridine + Ammonia (R01878, EC 3.5.4.5). Catalysed by cytidine deaminase: FTX54_007005.
- Uracil <=> Pseudouridine 5'-phosphate. Uracil + D-Ribose 5-phosphate <=> Pseudouridine 5'-phosphate + H2O (R01055, EC 4.2.1.70). Catalysed by pseudouridylate synthase: FTX54_000965.
- Cytidine <=> Cytosine. Cytidine + Orthophosphate <=> Cytosine + alpha-D-Ribose 1-phosphate (R02296, EC 2.4.2.2). Catalysed by pyrimidine-nucleoside phosphorylase: FTX54_007735.
- CMP <=> Cytidine. ATP + Cytidine <=> ADP + CMP (R00513, EC 2.7.1.48). Catalysed by uridine kinase: udk (FTX54_006725).
- CMP <=> Cytidine. UTP + Cytidine <=> UDP + CMP (R00516). Catalysed by uridine kinase: udk.
- CMP <=> Cytidine. GTP + Cytidine <=> GDP + CMP (R00517, EC 2.7.1.48). Catalysed by uridine kinase: udk.
- CMP <=> Cytidine. dATP + Cytidine <=> dADP + CMP (R01548). Catalysed by uridine kinase: udk.
- CMP <=> Cytidine. dGTP + Cytidine <=> dGDP + CMP (R02091). Catalysed by uridine kinase: udk.
- CMP <=> Cytidine. dCTP + Cytidine <=> dCDP + CMP (R02371). Catalysed by uridine kinase: udk.
- CMP <=> Cytidine. dUTP + Cytidine <=> dUDP + CMP (R02372). Catalysed by uridine kinase: udk.
- CDP <=> CMP. ATP + CMP <=> ADP + CDP (R00512, EC 2.7.4.25). Catalysed by CMP/dCMP kinase: cmk (FTX54_007915).
- dCTP <=> dUTP. dCTP + H2O <=> dUTP + Ammonia (R02325, EC 3.5.4.13). Catalysed by dCTP deaminase: dcd (FTX54_003045).
- dUDP <=> dUMP. ATP + dUMP <=> ADP + dUDP (R02098, EC 2.7.4.9). Catalysed by dTMP kinase: tmk.
- dUMP <=> dCMP. dCMP + H2O <=> dUMP + Ammonia (R01663, EC 3.5.4.12). Catalysed by dCMP deaminase: FTX54_006885.
- 5-Aminopentanoate <=> D-Proline (R02825, EC 1.21.4.1). Catalysed by D-proline reductase (dithiol) PrdB: FTX54_012015.
- D-Lysine <=> 6-Amino-2-oxohexanoate. D-Lysine + 2-Oxo acid <=> 6-Amino-2-oxohexanoate + D-Amino acid (R02851, EC 2.6.1.21). Catalysed by D-alanine transaminase: FTX54_012355.
- L-Serine <=> D-Serine (R00589, EC 5.1.1.10). Catalysed by amino-acid racemase: FTX54_016010.
- L-Serine <=> Dehydroalanine. L-Serine <=> Dehydroalanine + H2O (R00590, EC 4.3.1.17). Catalysed by L-serine dehydratase: sdaAA, sdaAB.
- L-Serine <=> 5,10-Methylenetetrahydromethanopterin. L-Serine + 5,6,7,8-Tetrahydromethanopterin <=> 5,10-Methylenetetrahydromethanopterin + Glycine + H2O (R09099, EC 2.1.2.1). Catalysed by glycine hydroxymethyltransferase: glyA.
- Chitobiose <=> N-Acetyl-D-glucosamine. Chitobiose + H2O <=> 2 N-Acetyl-D-glucosamine (R00022, EC 3.2.1.52). Catalysed by beta-N-acetylhexosaminidase: FTX54_001325, nagZ (FTX54_015125).
- Uroporphyrinogen I <=> Coproporphyrinogen I. Uroporphyrinogen I <=> Coproporphyrinogen I + 4 CO2 (R04972, EC 4.1.1.37). Catalysed by uroporphyrinogen decarboxylase: hemE.
- Heme <=> Heme O. Heme + H2O + trans,trans-Farnesyl diphosphate <=> Heme O + Diphosphate (R07411, EC 2.5.1.141). Catalysed by heme o synthase: cyoE (FTX54_002405), cyoE (FTX54_009885).
- Heme O <=> Heme A. Heme O + H2O + 2 Acceptor <=> Heme A + 2 Reduced acceptor (R07412, EC 1.17.99.9). Catalysed by heme a synthase: FTX54_009890.
- Hydroxyproline <=> L-1-Pyrroline-3-hydroxy-5-carboxylate. Hydroxyproline + NAD+ <=> L-1-Pyrroline-3-hydroxy-5-carboxylate + NADH + H+ (R03291, EC 1.5.1.2). Catalysed by pyrroline-5-carboxylate reductase: proC.
- Hydroxyproline <=> L-1-Pyrroline-3-hydroxy-5-carboxylate. Hydroxyproline + NADP+ <=> L-1-Pyrroline-3-hydroxy-5-carboxylate + NADPH + H+ (R03293, EC 1.5.1.2). Catalysed by pyrroline-5-carboxylate reductase: proC.
- alpha-D-Ribose 1-phosphate <=> D-Ribose 5-phosphate (R01057, EC 5.4.2.2, 5.4.2.7). Catalysed by phosphoglucomutase: FTX54_006140; phosphopentomutase: deoB (FTX54_007720).
- UMP <=> UTP. UTP + H2O <=> UMP + Diphosphate (R00662, EC 3.6.1.-). Catalysed by nucleoside triphosphate pyrophosphatase: FTX54_012250.
- UMP <=> Uracil. UMP + Diphosphate <=> Uracil + 5-Phospho-alpha-D-ribose 1-diphosphate (R00966, EC 2.4.2.9). Catalysed by uracil phosphoribosyltransferase: upp (FTX54_015500); pyrimidine operon attenuation protein / uracil phosphoribosyltransferase: pyrR (FTX54_009695).
- UMP <=> Uridine. UTP + Uridine <=> UDP + UMP (R00967). Catalysed by uridine kinase: udk.
- UMP <=> Uridine. GTP + Uridine <=> GDP + UMP (R00968, EC 2.7.1.48). Catalysed by uridine kinase: udk.
- UMP <=> Uridine. ITP + Uridine <=> IDP + UMP (R00970). Catalysed by uridine kinase: udk.
- UMP <=> Uridine. dGTP + Uridine <=> dGDP + UMP (R01880). Catalysed by uridine kinase: udk.
- UMP <=> Uridine. dTTP + Uridine <=> dTDP + UMP (R02097). Catalysed by uridine kinase: udk.
- UMP <=> Uridine. dCTP + Uridine <=> dCDP + UMP (R02327). Catalysed by uridine kinase: udk.
- UMP <=> Uridine. dUTP + Uridine <=> dUDP + UMP (R02332). Catalysed by uridine kinase: udk.
- Thiamin diphosphate <=> Thiamin monophosphate. Thiamin diphosphate + H2O <=> Thiamin monophosphate + Orthophosphate (R00615, EC 3.6.1.-). Catalysed by ribosome biogenesis GTPase / thiamine phosphate phosphatase: rsgA.
- Thiamin diphosphate <=> Thiamin triphosphate. Thiamin diphosphate + ADP <=> Thiamin triphosphate + AMP (R11319, EC 2.7.4.3). Catalysed by adenylate kinase: FTX54_000775.
- Inositol 1-phosphate <=> myo-Inositol. Inositol 1-phosphate + H2O <=> myo-Inositol + Orthophosphate (R01185, EC 3.1.3.25). Catalysed by myo-inositol-1(or 4)-monophosphatase: FTX54_009935.
- Menaquinone <=> Menaquinol. Menaquinone + H+ + NADH <=> Menaquinol + NAD+ (R02964, EC 1.6.5.2). Catalysed by NAD(P)H dehydrogenase (quinone): FTX54_012000; NAD(P)H dehydrogenase (quinone): wrbA (FTX54_001425), wrbA (FTX54_013155); NAD(P)H dehydrogenase (quinone): FTX54_011430.
- 2-Polyprenyl-6-methoxy-1,4-benzoquinone <=> 2-Polyprenyl-3-methyl-6-methoxy-1,4-benzoquinone. 2-Polyprenyl-6-methoxy-1,4-benzoquinone + S-Adenosyl-L-methionine <=> 2-Polyprenyl-3-methyl-6-methoxy-1,4-benzoquinone + S-Adenosyl-L-homocysteine (R08774). Catalysed by demethylmenaquinone methyltransferase / 2-methoxy-6-polyprenyl-1,4-benzoquinol methylase: FTX54_007980.
- Links Ubiquinol and Ubiquinone. 2 Ubiquinol + Oxygen + 4 H+ <=> 2 Ubiquinone + 2 H2O + 4 H+ (R11325, EC 7.1.1.7). Catalysed by cytochrome bd ubiquinol oxidase subunit I: FTX54_006340; cytochrome bd ubiquinol oxidase subunit II: FTX54_006335.
- L-Homocysteine <=> L-Methionine. S-Methyl-L-methionine + L-Homocysteine <=> 2 L-Methionine (R11063, EC 2.1.1.10). Catalysed by homocysteine S-methyltransferase: mmuM (FTX54_011580).
- meso-2,6-Diaminoheptanedioate <=> UDP-N-acetylmuramoyl-L-alanyl-gamma-D-glutamyl-meso-2,6-diaminopimelate. ATP + UDP-N-acetylmuramoyl-L-alanyl-D-glutamate + meso-2,6-Diaminoheptanedioate <=> ADP + Orthophosphate + UDP-N-acetylmuramoyl-L-alanyl-gamma-D-glutamyl-meso-2,6-diaminopimelate (R02788, EC 6.3.2.13). Catalysed by UDP-N-acetylmuramoyl-L-alanyl-D-glutamate--2,6-diaminopimelate ligase: FTX54_009770, FTX54_011030.
- UDP-N-acetylmuramoyl-L-alanyl-gamma-D-glutamyl-meso-2,6-diaminopimelate <=> UDP-N-acetylmuramoyl-L-alanyl-D-glutamyl-6-carboxy-L-lysyl-D-alanyl-D-alanine. ATP + UDP-N-acetylmuramoyl-L-alanyl-gamma-D-glutamyl-meso-2,6-diaminopimelate + D-Alanyl-D-alanine <=> ADP + Orthophosphate + UDP-N-acetylmuramoyl-L-alanyl-D-glutamyl-6-carboxy-L-lysyl-D-alanyl-D-alanine (R04617, EC 6.3.2.10). Catalysed by UDP-N-acetylmuramoyl-tripeptide--D-alanyl-D-alanine ligase: murF (FTX54_004395).
- UDP-N-acetylmuramoyl-L-alanyl-D-glutamyl-6-carboxy-L-lysyl-D-alanyl-D-alanine <=> Undecaprenyl-diphospho-N-acetylmuramoyl-L-alanyl-D-glutamyl-meso-2,6-diaminopimeloyl-D-alanyl-D-alanine. UDP-N-acetylmuramoyl-L-alanyl-D-glutamyl-6-carboxy-L-lysyl-D-alanyl-D-alanine + di-trans,poly-cis-Undecaprenyl phosphate <=> UMP + Undecaprenyl-diphospho-N-acetylmuramoyl-L-alanyl-D-glutamyl-meso-2,6-diaminopimeloyl-D-alanyl-D-alanine (R05630, EC 2.7.8.13). Catalysed by phospho-N-acetylmuramoyl-pentapeptide-transferase: mraY (FTX54_009760).
- Undecaprenyl-diphospho-N-acetylmuramoyl-L-alanyl-D-glutamyl-meso-2,6-diaminopimeloyl-D-alanyl-D-alanine <=> Undecaprenyl-diphospho-N-acetylmuramoyl-(N-acetylglucosamine)-L-alanyl-D-glutamyl-meso-2,6-diaminopimeloyl-D-alanyl-D-alanine. Undecaprenyl-diphospho-N-acetylmuramoyl-L-alanyl-D-glutamyl-meso-2,6-diaminopimeloyl-D-alanyl-D-alanine + UDP-N-acetyl-alpha-D-glucosamine <=> Undecaprenyl-diphospho-N-acetylmuramoyl-(N-acetylglucosamine)-L-alanyl-D-glutamyl-meso-2,6-diaminopimeloyl-D-alanyl-D-alanine + UDP (R05032, EC 2.4.1.227). Catalysed by UDP-N-acetylglucosamine--N-acetylmuramyl-(pentapeptide) pyrophosphoryl-undecaprenol N-acetylglucosamine transferase: murG (FTX54_009750).
- Sucrose <=> D-Glucose + D-Fructose. Sucrose + H2O <=> D-Fructose + D-Glucose (R00801, EC 3.2.1.20, 3.2.1.26). Catalysed by alpha-glucosidase: FTX54_000900, FTX54_005225, FTX54_015025; beta-fructofuranosidase: FTX54_015920.
- alpha,alpha-Trehalose <=> D-Glucose. alpha,alpha-Trehalose + Orthophosphate <=> D-Glucose + beta-D-Glucose 1-phosphate (R02727, EC 2.4.1.64). Catalysed by alpha,alpha-trehalose phosphorylase: FTX54_013300.
- alpha,alpha'-Trehalose 6-phosphate <=> D-Glucose. H2O + alpha,alpha'-Trehalose 6-phosphate <=> D-Glucose + D-Glucose 6-phosphate (R00837, EC 3.2.1.122, 3.2.1.93). Catalysed by trehalose-6-phosphate hydrolase: treC (FTX54_005795); maltose-6'-phosphate glucosidase: FTX54_000870.
- Cellobiose <=> D-Glucose. Cellobiose + H2O <=> 2 D-Glucose (R00306, EC 3.2.1.21). Catalysed by beta-glucosidase: FTX54_000945.
- Cellodextrin <=> Cellobiose. Cellodextrin + (n-2) H2O <=> (n-2) D-Glucose + Cellobiose (R02887, EC 3.2.1.21). Catalysed by beta-glucosidase: FTX54_000945.
- beta-D-Glucoside <=> D-Glucose. beta-D-Glucoside + H2O <=> D-Glucose + ROH (R03527, EC 3.2.1.21). Catalysed by beta-glucosidase: FTX54_000945.
- D-Glucuronolactone <=> D-Glucarate. D-Glucuronolactone + NAD+ + 2 H2O <=> D-Glucarate + NADH + H+ (R02957, EC 1.2.1.3). Catalysed by aldehyde dehydrogenase (NAD+): FTX54_005410.
- 2,5-Dioxopentanoate <=> 2-Oxoglutarate. 2,5-Dioxopentanoate + NAD+ + H2O <=> 2-Oxoglutarate + NADH + H+ (R11768, EC 1.2.1.-). Catalysed by alpha-ketoglutaric semialdehyde dehydrogenase: FTX54_002325.
- L-Xylulose <=> L-Xylulose 1-phosphate. ATP + L-Xylulose <=> ADP + L-Xylulose 1-phosphate (R01902, EC 2.7.1.5). Catalysed by rhamnulokinase: rhaB (FTX54_004355).
- L-Arabinose <=> L-Ribulose (R01761, EC 5.3.1.4). Catalysed by L-arabinose isomerase: araA (FTX54_005765).
- O-Succinyl-L-homoserine <=> 2-Oxobutanoate. O-Succinyl-L-homoserine + H2O <=> 2-Oxobutanoate + Succinate + Ammonia (R00999, EC 2.5.1.48). Catalysed by cystathionine gamma-synthase: FTX54_003300, FTX54_013345.
- O-Succinyl-L-homoserine <=> L-Homocysteine. O-Succinyl-L-homoserine + Hydrogen sulfide <=> L-Homocysteine + Succinate (R01288, EC 2.5.1.48). Catalysed by cystathionine gamma-synthase: FTX54_003300, FTX54_013345.
- Indole-3-acetaldehyde <=> Indole-3-acetate. Indole-3-acetaldehyde + NAD+ + H2O <=> Indole-3-acetate + NADH + H+ (R02678, EC 1.2.1.3). Catalysed by aldehyde dehydrogenase (NAD+): FTX54_005410.
- (Indol-3-yl)acetamide <=> Indole-3-acetate. (Indol-3-yl)acetamide + H2O <=> Indole-3-acetate + Ammonia (R03096, EC 3.5.1.4). Catalysed by amidase: FTX54_001285, FTX54_001745, FTX54_004880.
- L-Formylkynurenine <=> Formylanthranilate. L-Formylkynurenine + H2O <=> Formylanthranilate + L-Alanine (R03936, EC 3.7.1.3). Catalysed by kynureninase: kynU.
- Formylanthranilate <=> Anthranilate. Formylanthranilate + H2O <=> Formate + Anthranilate (R00988, EC 3.5.1.9). Catalysed by arylformamidase: FTX54_008240.
- Anthranilate <=> L-Kynurenine. L-Kynurenine + H2O <=> Anthranilate + L-Alanine (R00987, EC 3.7.1.3). Catalysed by kynureninase: kynU.
- 3-Hydroxyanthranilate <=> Cinnavalininate. 2 3-Hydroxyanthranilate + 4 Oxygen <=> Cinnavalininate + 2 Superoxide + 2 Hydrogen peroxide + 2 H+ (R02670, EC 1.11.1.21, 1.11.1.6). Catalysed by catalase: FTX54_003625, FTX54_016495; catalase-peroxidase: katG.
- Nicotinate D-ribonucleotide <=> Nicotinate. Nicotinate D-ribonucleotide + Diphosphate + ADP + Orthophosphate <=> Nicotinate + 5-Phospho-alpha-D-ribose 1-diphosphate + ATP + H2O + H+ (R01724, EC 6.3.4.21). Catalysed by nicotinate phosphoribosyltransferase: FTX54_013005, FTX54_013850.
- Nicotinate D-ribonucleoside <=> Nicotinate. Nicotinate D-ribonucleoside + Orthophosphate <=> Nicotinate + alpha-D-Ribose 1-phosphate + H+ (R02295, EC 2.4.2.1). Catalysed by purine-nucleoside phosphorylase: FTX54_007725, FTX54_007730; purine-nucleoside phosphorylase: deoD.
- NAD+ <=> NADP+. ATP + NAD+ <=> ADP + NADP+ (R00104, EC 2.7.1.23). Catalysed by NAD+ kinase: FTX54_010450, FTX54_012875.
- NAD+ <=> Nicotinamide. NAD+ + Histone N6-acetyl-L-lysine + H2O <=> Nicotinamide + Histone-L-lysine + O-Acetyl-ADP-ribose + H+ (R10633, EC 2.3.1.286). Catalysed by NAD-dependent protein deacetylase/lipoamidase: FTX54_005660.
- NAD+ <=> Nicotinamide. NAD+ + Protein N6-acetyl-L-lysine + H2O <=> Nicotinamide + Protein lysine + O-Acetyl-ADP-ribose + H+ (R10634, EC 2.3.1.286). Catalysed by NAD-dependent protein deacetylase/lipoamidase: FTX54_005660.
- dGDP <=> dGTP. dGTP + Pyruvate <=> dGDP + Phosphoenolpyruvate (R01858, EC 2.7.1.40). Catalysed by pyruvate kinase: pyk.
- dGDP <=> dGMP. ATP + dGMP <=> ADP + dGDP (R02090, EC 2.7.4.8). Catalysed by guanylate kinase: gmk.
- dCDP <=> dCMP. ATP + dCMP <=> ADP + dCDP (R01665, EC 2.7.4.25). Catalysed by CMP/dCMP kinase: cmk.
- 4-Methyl-2-oxopentanoate <=> L-Leucine. L-Leucine + H2O + NAD+ <=> 4-Methyl-2-oxopentanoate + Ammonia + NADH + H+ (R01088, EC 1.4.1.9). Catalysed by leucine dehydrogenase: FTX54_007480.
- Links Enzyme N6-(lipoyl)lysine + 4-Methyl-2-oxopentanoate and [Dihydrolipoyllysine-residue (2-methylpropanoyl)transferase] S-(3-methylbutanoyl)dihydrolipoyllysine. 4-Methyl-2-oxopentanoate + Enzyme N6-(lipoyl)lysine <=> [Dihydrolipoyllysine-residue (2-methylpropanoyl)transferase] S-(3-methylbutanoyl)dihydrolipoyllysine + CO2 (R01702, EC 1.2.4.4). Catalysed by 2-oxoisovalerate dehydrogenase E1 component subunit alpha: FTX54_007495; 2-oxoisovalerate dehydrogenase E1 component subunit beta: FTX54_007500.
- L-Alanine <=> Pyruvate. L-Alanine + NAD+ + H2O <=> Pyruvate + Ammonia + NADH + H+ (R00396, EC 1.4.1.1). Catalysed by alanine dehydrogenase: ald (FTX54_012115), ald (FTX54_016570).
- L-Alanine <=> D-Alanine (R00401, EC 5.1.1.1). Catalysed by alanine racemase: alr (FTX54_003800).
- 2,3-Dihydroxytoluene <=> 2-Hydroxy-6-keto-2,4-heptadienoate. 2,3-Dihydroxytoluene + Oxygen <=> 2-Hydroxy-6-keto-2,4-heptadienoate (R04089, EC 1.13.11.2). Catalysed by catechol 2,3-dioxygenase: FTX54_003330.
- Formate <=> CO2. Formate + NAD+ <=> H+ + CO2 + NADH (R00519, EC 1.17.1.9). Catalysed by formate dehydrogenase major subunit: fdhF (FTX54_014145).
- L-Citrulline <=> L-Arginine. L-Arginine + H2O <=> L-Citrulline + Ammonia (R00552, EC 3.5.3.6). Catalysed by arginine deiminase: arcA (FTX54_002885).
- N(omega)-Hydroxyarginine <=> Nitric oxide. 2 N(omega)-Hydroxyarginine + Reduced flavodoxin + 2 Oxygen <=> 2 L-Citrulline + 2 Nitric oxide + Oxidized flavodoxin + 2 H2O (R11713, EC 1.14.14.47). Catalysed by nitric-oxide synthase, bacterial: FTX54_005295.
- 4-Guanidinobutanamide <=> 4-Guanidinobutanoate. 4-Guanidinobutanamide + H2O <=> 4-Guanidinobutanoate + Ammonia (R03180, EC 3.5.1.4). Catalysed by amidase: FTX54_001285, FTX54_001745, FTX54_004880.
- L-Arginine <=> D-Arginine (R00567, EC 5.1.1.10). Catalysed by amino-acid racemase: FTX54_016010.
- D-Arginine <=> 5-Guanidino-2-oxopentanoate. D-Arginine + 2-Oxo acid <=> 5-Guanidino-2-oxopentanoate + D-Amino acid (R02924, EC 2.6.1.21). Catalysed by D-alanine transaminase: FTX54_012355.
- L-Arginine <=> N(omega)-Hydroxyarginine. 2 L-Arginine + 2 Reduced flavodoxin + 2 Oxygen <=> 2 N(omega)-Hydroxyarginine + 2 Oxidized flavodoxin + 2 H2O (R11712, EC 1.14.14.47). Catalysed by nitric-oxide synthase, bacterial: FTX54_005295.
- L-Citrulline <=> L-Arginine. 2 L-Arginine + 3 Reduced flavodoxin + 4 Oxygen <=> 2 L-Citrulline + 2 Nitric oxide + 3 Oxidized flavodoxin + 4 H2O (R11711, EC 1.14.14.47). Catalysed by nitric-oxide synthase, bacterial: FTX54_005295.
- Indole <=> L-Tryptophan. L-Serine + Indole <=> L-Tryptophan + H2O (R00674, EC 4.2.1.20). Catalysed by tryptophan synthase alpha chain: trpA; tryptophan synthase beta chain: trpB.
- D-Gluconic acid <=> 6-Phospho-D-gluconate. ATP + D-Gluconic acid <=> ADP + 6-Phospho-D-gluconate (R01737, EC 2.7.1.12). Catalysed by gluconokinase: FTX54_001645.
- 2-Dehydro-3-deoxy-D-gluconate <=> (4S)-4,6-Dihydroxy-2,5-dioxohexanoate. 2-Dehydro-3-deoxy-D-gluconate + NAD+ <=> (4S)-4,6-Dihydroxy-2,5-dioxohexanoate + NADH + H+ (R01542, EC 1.1.1.127). Catalysed by 2-dehydro-3-deoxy-D-gluconate 5-dehydrogenase: FTX54_011115.
- O-Phospho-L-serine <=> L-Cysteine. O-Phospho-L-serine + Hydrogen sulfide <=> L-Cysteine + Orthophosphate (R07274, EC 2.5.1.47). Catalysed by cysteine synthase: cysK.
- Thiamine <=> 5-(2-Hydroxyethyl)-4-methylthiazole + 4-Amino-5-hydroxymethyl-2-methylpyrimidine. Thiamine + H2O <=> 4-Amino-5-hydroxymethyl-2-methylpyrimidine + 5-(2-Hydroxyethyl)-4-methylthiazole + H+ (R02133, EC 3.5.99.2). Catalysed by thiaminase (transcriptional activator TenA): tenA (FTX54_003480), tenA (FTX54_011135).
- 4-Amino-5-aminomethyl-2-methylpyrimidine <=> 4-Amino-5-hydroxymethyl-2-methylpyrimidine. 4-Amino-5-aminomethyl-2-methylpyrimidine + H2O <=> 4-Amino-5-hydroxymethyl-2-methylpyrimidine + Ammonia (R09993, EC 3.5.99.2). Catalysed by thiaminase (transcriptional activator TenA): tenA.
- Thymine <=> Thymidine. Thymidine + Orthophosphate <=> Thymine + 2-Deoxy-D-ribose 1-phosphate (R01570, EC 2.4.2.2). Catalysed by pyrimidine-nucleoside phosphorylase: FTX54_007735.
- Thymidine <=> dTMP. ATP + Thymidine <=> ADP + dTMP (R01567, EC 2.7.1.21). Catalysed by thymidine kinase: FTX54_015625.
- dTTP <=> dTMP. dTTP + H2O <=> dTMP + Diphosphate (R11323, EC 3.6.1.-). Catalysed by nucleoside triphosphate pyrophosphatase: FTX54_012250.
- 3-Hydroxypimeloyl-CoA <=> 3-Oxopimeloyl-CoA. 3-Hydroxypimeloyl-CoA + NAD+ <=> 3-Oxopimeloyl-CoA + NADH + H+ (R05305, EC 1.1.1.35). Catalysed by 3-hydroxyacyl-CoA dehydrogenase: FTX54_013805.
- 3-Oxopimeloyl-CoA <=> Glutaryl-CoA. 3-Oxopimeloyl-CoA + CoA <=> Glutaryl-CoA + Acetyl-CoA (R05586, EC 2.3.1.16). Catalysed by acetyl-CoA acyltransferase: FTX54_013800.
- Biotin <=> Biotinyl-5'-AMP. ATP + Biotin <=> Diphosphate + Biotinyl-5'-AMP (R01074, EC 6.3.4.15). Catalysed by BirA family transcriptional regulator, biotin operon repressor / biotin---[acetyl-CoA-carboxylase] ligase: FTX54_008135.
- Biotinyl-5'-AMP <=> Holo-[carboxylase]. Biotinyl-5'-AMP + Apo-[carboxylase] <=> AMP + Holo-[carboxylase] (R05145, EC 6.3.4.15). Catalysed by BirA family transcriptional regulator, biotin operon repressor / biotin---[acetyl-CoA-carboxylase] ligase: FTX54_008135.
- Allantoate <=> (S)-Ureidoglycine. Allantoate + H2O <=> (S)-Ureidoglycine + Ammonia + CO2 (R02423, EC 3.5.3.9). Catalysed by allantoate deiminase: FTX54_001795, FTX54_014460.
- HCO3- <=> CO2. HCO3- + H+ <=> CO2 + H2O (R10092, EC 4.2.1.1). Catalysed by carbonic anhydrase: FTX54_005380; carbonic anhydrase: FTX54_013255.
- (S)-Ureidoglycine <=> Glycine. (S)-Ureidoglycine + Glyoxylate <=> Glycine + Oxalureate (R10908, EC 2.6.1.112). Catalysed by (S)-ureidoglycine---glyoxylate transaminase: FTX54_001790.
- Starch <=> Dextrin. Starch <=> Dextrin + Maltose (R02112, EC 3.2.1.1, 3.2.1.133). Catalysed by alpha-amylase: FTX54_016140, FTX54_016145; cyclomaltodextrinase / maltogenic alpha-amylase / neopullulanase: FTX54_014165.
- Cyclomaltodextrin <=> Maltodextrin. Cyclomaltodextrin + H2O <=> Maltodextrin (R03122, EC 3.2.1.54). Catalysed by cyclomaltodextrinase / maltogenic alpha-amylase / neopullulanase: FTX54_014165.
- Maltodextrin <=> Maltose. Maltodextrin + H2O <=> Maltose (R11262, EC 3.2.1.1, 3.2.1.133). Catalysed by alpha-amylase: FTX54_016140, FTX54_016145; cyclomaltodextrinase / maltogenic alpha-amylase / neopullulanase: FTX54_014165.
- Maltose <=> D-Glucose. Maltose + H2O <=> 2 D-Glucose (R00028, EC 3.2.1.20). Catalysed by alpha-glucosidase: FTX54_000900, FTX54_005225, FTX54_015025.
- Maltose <=> D-Glucose. Maltose + Orthophosphate <=> D-Glucose + beta-D-Glucose 1-phosphate (R01555, EC 2.4.1.8). Catalysed by maltose phosphorylase: FTX54_009615.
- S-Adenosyl-L-homocysteine <=> S-Inosyl-L-homocysteine. S-Adenosyl-L-homocysteine + H2O <=> S-Inosyl-L-homocysteine + Ammonia (R00193, EC 3.5.4.28). Catalysed by 5-methylthioadenosine/S-adenosylhomocysteine deaminase: FTX54_001770, FTX54_003190, FTX54_008160.
- Tetrahydrobiopterin <=> 4a-Hydroxytetrahydrobiopterin. L-Phenylalanine + Tetrahydrobiopterin + Oxygen <=> L-Tyrosine + 4a-Hydroxytetrahydrobiopterin (R07211, EC 1.14.16.1). Catalysed by phenylalanine-4-hydroxylase: FTX54_002455.
- 4a-Hydroxytetrahydrobiopterin <=> Dihydrobiopterin. 4a-Hydroxytetrahydrobiopterin <=> Dihydrobiopterin + H2O (R04734, EC 4.2.1.96). Catalysed by 4a-hydroxytetrahydrobiopterin dehydratase: FTX54_012020.
- Tetrahydrobiopterin <=> 7,8-Dihydrobiopterin. Tetrahydrobiopterin + NADP+ <=> 7,8-Dihydrobiopterin + NADPH + H+ (R11765, EC 1.5.1.3). Catalysed by dihydrofolate reductase: FTX54_013715.
- Naringenin 7-O-beta-D-glucoside <=> Naringin. Naringin + H2O <=> Naringenin 7-O-beta-D-glucoside + beta-L-Rhamnose (R13064, EC 3.2.1.40). Catalysed by alpha-L-rhamnosidase: FTX54_004365.
- Naringenin <=> Naringenin 7-O-beta-D-glucoside. Naringenin 7-O-beta-D-glucoside + H2O <=> Naringenin + beta-D-Glucose (R13081, EC 3.2.1.21). Catalysed by beta-glucosidase: FTX54_000945.
- Ectoine <=> 5-Hydroxyectoine. Ectoine + 2-Oxoglutarate + Oxygen <=> 5-Hydroxyectoine + Succinate + CO2 (R08050, EC 1.14.11.55). Catalysed by ectoine hydroxylase: thpD (FTX54_002855).
- (S)-4-Hydroxymandelonitrile <=> Dhurrin. Dhurrin + H2O <=> (S)-4-Hydroxymandelonitrile + beta-D-Glucose (R10035, EC 3.2.1.21). Catalysed by beta-glucosidase: FTX54_000945.
- Reduced FMN <=> FMN. Reduced FMN + NADP+ <=> FMN + NADPH + H+ (R05706, EC 1.5.1.38). Catalysed by FMN reductase (NADPH): nfsA (FTX54_010105).
- Reduced FMN <=> Dimethylbenzimidazole. Reduced FMN + Oxygen <=> Dimethylbenzimidazole + D-Erythrose 4-phosphate + H2O (R09083, EC 1.13.11.79). Catalysed by 5,6-dimethylbenzimidazole synthase: bluB (FTX54_002395).
- Reduced FMN <=> Prenylated FMNH2. Dimethylallyl phosphate + Reduced FMN <=> Prenylated FMNH2 + Orthophosphate (R11225, EC 2.5.1.129). Catalysed by flavin prenyltransferase: FTX54_003165.
- L-Ribulose 5-phosphate <=> L-Ribulose. ATP + L-Ribulose <=> ADP + L-Ribulose 5-phosphate (R02439, EC 2.7.1.16). Catalysed by L-ribulokinase: FTX54_005760.
- Formaldehyde <=> Formate. Formaldehyde + NAD+ + H2O <=> Formate + NADH + H+ (R00604, EC 1.2.1.46). Catalysed by glutathione-independent formaldehyde dehydrogenase: fdhA (FTX54_004990).
- S-(Hydroxymethyl)glutathione <=> S-Formylglutathione. S-(Hydroxymethyl)glutathione + NAD+ <=> S-Formylglutathione + NADH + H+ (R06983, EC 1.1.1.284). Catalysed by S-(hydroxymethyl)glutathione dehydrogenase / alcohol dehydrogenase: FTX54_001675.
- Molybdoenzyme molybdenum cofactor <=> Guanylyl molybdenum cofactor. Molybdoenzyme molybdenum cofactor + GTP <=> Guanylyl molybdenum cofactor + Diphosphate (R11581, EC 2.7.7.77). Catalysed by molybdenum cofactor guanylyltransferase: FTX54_013275.
- 5-Oxoproline <=> L-Glutamate. ATP + 5-Oxoproline + 2 H2O <=> ADP + Orthophosphate + L-Glutamate (R00251, EC 3.5.2.9). Catalysed by 5-oxoprolinase (ATP-hydrolysing) subunit A: FTX54_014380.
- Propanoate <=> Propanoyl-CoA. ATP + Propanoate + CoA <=> AMP + Diphosphate + Propanoyl-CoA (R00925, EC 6.2.1.1). Catalysed by acetyl-CoA synthetase: FTX54_002345, acsA, FTX54_015770.
- Propanoate <=> Propanoyl-CoA. Acetyl-CoA + Propanoate <=> Acetate + Propanoyl-CoA (R00928, EC 2.8.3.1). Catalysed by propionate CoA-transferase: FTX54_015535.
- Propanoate <=> Propanoyl phosphate. ATP + Propanoate <=> ADP + Propanoyl phosphate (R01353, EC 2.7.2.1). Catalysed by acetate kinase: FTX54_012850.
- D-Tagatose 6-phosphate <=> D-Tagatose 1,6-bisphosphate. D-Tagatose 6-phosphate + ATP <=> D-Tagatose 1,6-bisphosphate + ADP (R03236, EC 2.7.1.11). Catalysed by 6-phosphofructokinase 1: pfkA.
- D-Tagatose 6-phosphate <=> D-Tagatose 1,6-bisphosphate. CTP + D-Tagatose 6-phosphate <=> CDP + D-Tagatose 1,6-bisphosphate (R03237, EC 2.7.1.11). Catalysed by 6-phosphofructokinase 1: pfkA.
- D-Tagatose 6-phosphate <=> D-Tagatose 1,6-bisphosphate. UTP + D-Tagatose 6-phosphate <=> UDP + D-Tagatose 1,6-bisphosphate (R03238, EC 2.7.1.11). Catalysed by 6-phosphofructokinase 1: pfkA.
- D-Tagatose 6-phosphate <=> D-Tagatose 1,6-bisphosphate. ITP + D-Tagatose 6-phosphate <=> IDP + D-Tagatose 1,6-bisphosphate (R03239, EC 2.7.1.11). Catalysed by 6-phosphofructokinase 1: pfkA.
- myo-Inositol 4-phosphate <=> myo-Inositol. myo-Inositol 4-phosphate + H2O <=> myo-Inositol + Orthophosphate (R01186, EC 3.1.3.25). Catalysed by myo-inositol-1(or 4)-monophosphatase: FTX54_009935.
- Glycerone <=> Glycerone phosphate. Phosphoenolpyruvate + Glycerone <=> Pyruvate + Glycerone phosphate (R01012, EC 2.7.1.121). Catalysed by phosphoenolpyruvate---glycerone phosphotransferase subunit DhaK: dhaK (FTX54_011865); phosphoenolpyruvate---glycerone phosphotransferase subunit DhaL: dhaL (FTX54_011860).
- 4-Aminobutyraldehyde <=> 4-Aminobutanoate. 4-Aminobutyraldehyde + NADP+ + H2O <=> 4-Aminobutanoate + NADPH + H+ (R01986, EC 1.2.1.3). Catalysed by aldehyde dehydrogenase (NAD+): FTX54_005410.
- 4-Aminobutyraldehyde <=> 4-Aminobutanoate. 4-Aminobutyraldehyde + NAD+ + H2O <=> 4-Aminobutanoate + NADH + H+ (R02549, EC 1.2.1.3). Catalysed by aldehyde dehydrogenase (NAD+): FTX54_005410.
- Putrescine <=> N-Acetylputrescine. Acetyl-CoA + Putrescine <=> CoA + N-Acetylputrescine (R01154, EC 2.3.1.57). Catalysed by diamine N-acetyltransferase: FTX54_001025.
- 5-Hydroxy-N-formylkynurenine <=> 5-Hydroxykynurenine. 5-Hydroxy-N-formylkynurenine + H2O <=> 5-Hydroxykynurenine + Formate (R04911, EC 3.5.1.9). Catalysed by arylformamidase: FTX54_008240.
- 3,4-Dihydroxymandelaldehyde <=> 3,4-Dihydroxyphenylethyleneglycol. 3,4-Dihydroxyphenylethyleneglycol + NAD+ <=> 3,4-Dihydroxymandelaldehyde + NADH + H+ (R04880, EC 1.1.1.1). Catalysed by S-(hydroxymethyl)glutathione dehydrogenase / alcohol dehydrogenase: FTX54_001675.
- L-Glutamate 5-semialdehyde <=> L-Glutamate. L-Glutamate 5-semialdehyde + NAD+ + H2O <=> L-Glutamate + NADH + H+ (R00245, EC 1.2.1.88). Catalysed by 1-pyrroline-5-carboxylate dehydrogenase: pruA.
- 3'-Phosphoadenylyl sulfate <=> Adenylyl sulfate. 3'-Phosphoadenylyl sulfate + H2O <=> Adenylyl sulfate + Orthophosphate (R00508, EC 3.1.3.7). Catalysed by 3'(2'), 5'-bisphosphate nucleotidase: cysQ (FTX54_015285); bifunctional oligoribonuclease and PAP phosphatase NrnA: FTX54_012805.
- D-Galactose <=> D-Tagatose (R13545, EC 5.3.1.4). Catalysed by L-arabinose isomerase: araA.
- Arabinan <=> L-Arabinose. Arabinan + H2O <=> Arabinan + L-Arabinose (R01762, EC 3.2.1.55). Catalysed by alpha-L-arabinofuranosidase: FTX54_002440.
- Raffinose <=> Sucrose. Raffinose + H2O <=> D-Galactose + Sucrose (R01103, EC 3.2.1.22). Catalysed by alpha-galactosidase: FTX54_001570; alpha-galactosidase: FTX54_001545.
- Raffinose <=> Melibiose. Raffinose + H2O <=> Melibiose + D-Fructose (R02410, EC 3.2.1.26). Catalysed by beta-fructofuranosidase: FTX54_015920.
- Melibiose <=> D-Glucose. Melibiose + H2O <=> D-Galactose + D-Glucose (R01101, EC 3.2.1.22). Catalysed by alpha-galactosidase: FTX54_001570; alpha-galactosidase: FTX54_001545.
- Stachyose <=> D-Gal alpha 1->6D-Gal alpha 1->6D-Glucose. Stachyose + H2O <=> D-Gal alpha 1->6D-Gal alpha 1->6D-Glucose + D-Fructose (R03635, EC 3.2.1.26). Catalysed by beta-fructofuranosidase: FTX54_015920.
- D-Gal alpha 1->6D-Gal alpha 1->6D-Glucose <=> D-Galactose. D-Gal alpha 1->6D-Gal alpha 1->6D-Glucose + H2O <=> D-Galactose + Melibiose (R05549, EC 3.2.1.22). Catalysed by alpha-galactosidase: FTX54_001570; alpha-galactosidase: FTX54_001545.
- Raffinose <=> Stachyose. Stachyose + H2O <=> Raffinose + D-Galactose (R03634, EC 3.2.1.22). Catalysed by alpha-galactosidase: FTX54_001570; alpha-galactosidase: FTX54_001545.

Name of this pathway: Metabolic pathways - Alkalicoccus halolimnae
KEGG pathway ahal01100
